Arginine and proline metabolism in Klebsiella pneumoniae UHKPC26
Subsystem of AGORA2 Klebsiella pneumoniae UHKPC26, a genome-scale metabolic model of Klebsiella pneumoniae UHKPC26, version 2.01. It holds 48 reactions and 101 genes.
Reactions are grouped by the subsystem they have in other AGORA2 strains.

1. 1-Pyrroline-4-hydroxy-2-carboxylate aminohydrolase (decyclizing) (1P4H2CBXLAH), EC 3.5.4.22
   1-Pyrroline-4-hydroxy-2-carboxylate + H2O + H+ <-> 2,5-Dioxopentanoate + Ammonium  (cytoplasm)
   Genes: HK34_RS07250 or WP_004152032.1

2. trans-4-Hydroxy-L-proline 2-epimerase (4HPROI), EC 5.1.1.8
   trans-4-hydroxy-L-proline <-> cis-4-Hydroxy-D-proline  (cytoplasm)
   Genes: WP_002912648.1

3. 5-deoxyadenosine nuclosidase (5DOAN)
   5-Deoxyadenosine + H2O -> 5-deoxyribose + Adenine  (cytoplasm)

4. N-acetylornithine carbamoyltransferase (ACOCT), EC 2.1.3.9
   N(2)-acetyl-L-ornithine + Carbamoyl phosphate -> N-Acetyl-L-citrulline + phosphate  (cytoplasm)
   Genes: WP_002913734.1 or HK34_RS18745 or WP_002916513.1 or WP_002895753.1 or WP_002893603.1 or HK34_RS13250 or WP_002895757.1 or WP_002893604.1

5. Trans-aconitate methyltransferase (ACONMT), EC 2.1.1.144
   trans-Aconitate + S-Adenosyl-L-methionine -> E-3-carboxy-2-pentenedioate 6-methyl ester + S-Adenosyl-L-homocysteine  (cytoplasm)
   Genes: HK34_RS00570 or WP_004151628.1

6. S-Adenosyl-L-methionine:[myelin-basic-protein]-arginine N-omega methyltransferase (MBPAOMT)
   S-Adenosyl-L-methionine + [Myeline basic protein] L-arginine <-> S-Adenosyl-L-homocysteine + H+ + [Myeline basic protein] N(omega)-methyl-L-arginine  (cytoplasm)
   Genes: WP_020803032.1 or WP_002894756.1

7. acetylornithine transaminase (ACOTA), EC 2.6.1.11
   N(2)-acetyl-L-ornithine + 2-Oxoglutarate <-> 2-acetamido-5-oxopentanoate + L-glutamate  (cytoplasm)
   Genes: 1284816.3.1202_7.peg

8. glutamate 5-kinase (GLU5K), EC 2.7.2.11
   ATP + L-glutamate -> ADP + L-Glutamate 5-phosphate  (cytoplasm)
   Genes: 1284816.3.4741.peg

9. Glutamate-5-semialdehyde dehydrogenase, reversible (G5SDr), EC 1.2.1.41
   L-Glutamate 5-phosphate + H+ + NADPH <-> L-Glutamate 5-semialdehyde + NADP+ + phosphate  (cytoplasm)
   Genes: 1284816.3.4740.peg

10. ornithine transacetylase (ORNTAC), EC 2.3.1.35
   N(2)-acetyl-L-ornithine + L-glutamate <-> N-acetyl-L-glutamate(2-) + Ornithine  (cytoplasm)
   Genes: 1284816.3.1203_17.peg or 1284816.3.5324_17.peg

11. acetylglutamate kinase (ACGK), EC 2.7.2.8
   N-acetyl-L-glutamate(2-) + ATP -> N-acetyl-L-gamma-glutamyl phosphate(3-) + ADP  (cytoplasm)
   Genes: HK34_RS20655 or WP_002883014.1 or HK34_RS20655 or WP_002883014.1

12. L-Arginine:glycine amidinotransferase (ARGAMDTR)
   4-Aminobutanoate + L-arginine <-> 4-Guanidinobutanoate + Ornithine  (cytoplasm)
   Genes: HK34_RS23405 or WP_002887897.1 or HK34_RS20625 or HK34_RS13245 or WP_002913732.1

13. 4-Guanidinobutanoate amidinohydrolase (4GBTAH)
   4-Guanidinobutanoate + H2O <-> 4-Aminobutanoate + Urea  (cytoplasm)
   Genes: HK34_RS09060 or WP_002920241.1 or HK34_RS17085 or HK34_RS24490 or WP_002894156.1

14. urease (UREA), EC 3.5.1.5
   H2O + 2 H+ + Urea -> CO2 + 2 Ammonium  (cytoplasm)
   Genes: (HK34_RS04815 and HK34_RS04820 and HK34_RS04825) or ((HK34_RS04800 or WP_002916877.1) and (WP_004150924.1 or HK34_RS04805) and (WP_002916869.1 or HK34_RS04830) and HK34_RS04810)

15. Adenosylmethionine Decarboxylase (ADMDC), EC 4.1.1.50
   S-Adenosyl-L-methionine + H+ -> S-Adenosylmethioninamine + CO2  (cytoplasm)
   Genes: HK34_RS01065

16. allophanate hydrolase (ALPHNH), EC 3.5.1.54
   Allophanate + H2O + 3 H+ -> 2 CO2 + 2 Ammonium  (cytoplasm)
   Genes: HK34_RS16245 and HK34_RS16240

17. amidase (AMID), EC 3.5.1.4
   4-Guanidinobutanamide + H2O -> 4-Guanidinobutanoate + Ammonium  (cytoplasm)
   Genes: HK34_RS17225 or HK34_RS11995

18. amidase (AMID2), EC 3.5.1.4
   H2O + 2-Phenylacetamide -> Ammonium + phenylacetate  (cytoplasm)
   Genes: HK34_RS17225 or HK34_RS11995

19. amidase (AMID4), EC 3.5.1.4
   Acetamide + H2O -> Acetate + Ammonium  (cytoplasm)
   Genes: HK34_RS11995 or HK34_RS17225

20. amidase (AMID5), EC 3.5.1.4
   Acrylamide + H2O -> acrylate + Ammonium  (cytoplasm)
   Genes: HK34_RS17225 or HK34_RS11995

21. arginine decarboxylase (ARGDC), EC 4.1.1.19
   L-arginine + H+ -> agmatinium(2+) + CO2  (cytoplasm)
   Genes: HK34_RS18650 or WP_002916576.1

22. agmatinase (AGMT), EC 3.5.3.11
   agmatinium(2+) + H2O -> Putrescine + Urea  (cytoplasm)
   Genes: WP_002916572.1 or WP_004151024.1 or HK34_RS18655

23. Spermidine:putrescine 4-aminobutyltransferase (PSCNABT)
   Putrescine + Spermidine <-> trimethylenediaminium + Homospermidine  (cytoplasm)
   Genes: HK34_RS20580

24. Putrescine:putrescine 4-aminobutyltransferase (ammonia-forming) (PTRCABT)
   2 Putrescine <-> Homospermidine + Ammonium  (cytoplasm)
   Genes: HK34_RS20580

25. Putrescine Transaminase (PTRCTA), EC 2.6.1.29
   2-Oxoglutarate + Putrescine -> 4-Aminobutanal + L-glutamate  (cytoplasm)
   Genes: WP_004174227.1 or HK34_RS04635

26. Arginine racemase (ARGR)
   L-arginine <-> D-arginine  (cytoplasm)
   Genes: HK34_RS16710 or HK34_RS12640

27. Arginine succinyltransferase (AST), EC 2.3.1.109
   L-arginine + Succinyl-CoA -> CoA + H+ + N2-Succinyl-L-arginine  (cytoplasm)
   Genes: WP_002902981.1 or HK34_RS15310 or HK34_RS02550 or WP_002901491.1

28. Succinylarginine dihydrolase (SADH), EC 2.6.1.69
   2 H2O + 2 H+ + N2-Succinyl-L-arginine -> CO2 + 2 Ammonium + N2-Succinyl-L-ornithine  (cytoplasm)
   Genes: WP_002903055.1 or HK34_RS15320 or HK34_RS02560 or WP_002901534.1

29. Succinylornithine transaminase (SOTA), EC 2.6.1.81
   2-Oxoglutarate + N2-Succinyl-L-ornithine -> L-glutamate + N2-Succinyl-L-glutamate 5-semialdehyde  (cytoplasm)
   Genes: HK34_RS02545 or HK34_RS15305

30. Succinylglutamic semialdehyde dehydrogenase (SGSAD), EC 1.2.1.71
   H2O + NAD+ + N2-Succinyl-L-glutamate 5-semialdehyde -> 2 H+ + NADH + N2-Succinyl-L-glutamate  (cytoplasm)
   Genes: HK34_RS02555 or HK34_RS15315

31. Succinylglutamate desuccinylase (SGDS), EC 3.5.1.96
   H2O + N2-Succinyl-L-glutamate -> L-glutamate + Succinate  (cytoplasm)
   Genes: HK34_RS15325 or WP_002903056.1 or WP_002901538.1 or HK34_RS02565 or HK34_RS02565 or WP_002901538.1 or WP_002903056.1 or HK34_RS15325

32. Creatinine iminohydrolase (CRTNIH)
   creatinine + H2O + H+ <-> N-Methylhydantoin + Ammonium  (cytoplasm)
   Genes: WP_002912441.1 or HK34_RS15590 or WP_002901778.1

33. L-Erythro-4-Hydroxyglutamate:2-Oxoglutarate Aminotransferase (EHGLAT), EC 2.6.1.1
   2-Oxoglutarate + erythro-4-hydroxy-L-glutamate(1-) -> 4-hydroxy-2-oxoglutarate(2-) + L-glutamate  (cytoplasm)
   Genes: HK34_RS02270 or HK34_RS05170 or HK34_RS07610 or HK34_RS24650 or HK34_RS05175

34. 2-dehydro-3-deoxy-phosphogluconate aldolase (DDPGA), EC 4.1.2.14
   4-hydroxy-2-oxoglutarate(2-) <-> glyoxylate + Pyruvate  (cytoplasm)
   Genes: (HK34_RS25880 and (HK34_RS25880 or HK34_RS18385)) or HK34_RS18385 or HK34_RS25880

35. gamma-glutamyl-gamma aminobutyric acid dehydrogenase (GGGABADr), EC 1.2.1.-
   gamma-glutamyl-gamma-butyraldehyde + H2O + NADP+ <-> gamma-glutamyl-gamma aminobutyric acid + 2 H+ + NADPH  (cytoplasm)
   Genes: HK34_RS25035 or HK34_RS24245 or HK34_RS06430 or WP_004884666.1 or WP_002913227.1 or WP_002920570.1

36. Gamma-glutamyl-gamma aminobutyric acid dehydrogenase, NAD (GGGABARr), EC 1.2.1.-
   gamma-glutamyl-gamma-butyraldehyde + H2O + NAD+ <-> gamma-glutamyl-gamma aminobutyric acid + 2 H+ + NADH  (cytoplasm)
   Genes: HK34_RS25035 or HK34_RS06430 or WP_002920570.1 or WP_002913227.1 or WP_004884666.1 or HK34_RS24245

37. methylthioadenosine nucleosidase (MTAN), EC 3.2.2.16
   5-Methylthioadenosine + H2O -> 5-Methylthio-D-ribose + Adenine  (cytoplasm)
   Genes: HK34_RS11545 and HK34_RS11545

38. 5-methylthioribose kinase (MTRK), EC 2.7.1.100
   5-Methylthio-D-ribose + ATP -> 5-Methylthio-5-deoxy-D-ribose 1-phosphate + ADP + H+  (cytoplasm)
   Genes: HK34_RS17055 or WP_004198308.1

39. 5-Methylthioribose-1-Phosphate Isomerase (MTRI), EC 5.3.1.23
   5-Methylthio-5-deoxy-D-ribose 1-phosphate <-> 5-Methylthio-5-deoxy-D-ribulose 1-phosphate  (cytoplasm)
   Genes: HK34_RS17060

40. 5-Methylthio-5-Deoxy-D-Ribulose 1-Phosphate Dehydratase (MDRPD), EC 4.2.1.109
   5-Methylthio-5-deoxy-D-ribulose 1-phosphate -> 2,3-diketo-5-methylthio-1-phosphopentane + H2O  (cytoplasm)
   Genes: HK34_RS17100

41. L-ProlineNADP+ 5-oxidoreductase (P5CRyr), EC 1.5.1.2
   NADP+ + L-proline <-> 1-Pyrroline-5-carboxylate + 2 H+ + NADPH  (cytoplasm)
   Genes: WP_002890227.1 or HK34_RS07055

42. L-ProlineNAD+ 5-Oxidoreductase (PRO1x), EC 1.5.1.2, 1.5.99.8
   NAD+ + L-proline -> 1-Pyrroline-5-carboxylate + 2 H+ + NADH  (cytoplasm)
   Genes: HK34_RS07055 or WP_002890227.1

43. Proline Dehydrogenase (PROD2), EC 1.5.-.-, 1.5.99.8
   FAD + L-proline -> 1-Pyrroline-5-carboxylate + FADH2 + H+  (cytoplasm)
   Genes: HK34_RS03720

44. Proline dehydrogenase (trans-4-Hydroxy-L-proline) (PROD3), EC 1.5.99.8
   trans-4-hydroxy-L-proline + FAD <-> L-1-Pyrroline-3-hydroxy-5-carboxylate + FADH2 + H+  (cytoplasm)
   Genes: HK34_RS03720

45. Glutathionylspermidine amidase (GSPMDA), EC 3.5.1.78
   Glutathionylspermidine + H2O -> Reduced glutathione + Spermidine  (cytoplasm)
   Genes: HK34_RS05090 or HK34_RS23020

46. Glutathionylspermidine synthetase (GSPMDS), EC 6.3.1.8
   ATP + Reduced glutathione + Spermidine -> ADP + Glutathionylspermidine + H+ + phosphate  (cytoplasm)
   Genes: HK34_RS05090

47. Spermidine acetyltransferase (SPMDAT1), EC 2.3.1.57
   Acetyl-CoA + Spermidine -> N(1)-acetylspermidinium(2+) + CoA + H+  (cytoplasm)
   Genes: WP_002903719.1 or HK34_RS23960

48. Spermidine acetyltransferase (N8) (SPMDAT2), EC 2.3.1.57, 2.6.1.29
   Acetyl-CoA + Spermidine -> CoA + H+ + N(8)-acetylspermidinium(2+)  (cytoplasm)
   Genes: WP_002903719.1 or HK34_RS23960